Enterobacter_aerogenes (ChildrenGutMicrobialGEMs): Cysteine and methionine metabolism
Organism: Klebsiella aerogenes
23 reactions and 24 genes.

1. Succinyl-CoA:L-homoserine O-succinyltransferase, EC 2.3.1.46
   L-Homoserine + Succinyl-CoA -> CoA + O-Succinyl-L-homoserine  (cytosol)
   Genes: kb|g.55.peg.930

2. O-Succinyl-L-homoserine succinate-lyase (adding cysteine), EC 2.5.1.48
   H2O + O-Succinyl-L-homoserine -> H+ + Succinate + NH3 + 2-Oxobutyrate  (cytosol)
   Genes: kb|g.55.peg.825

3. serine O-acetyltransferase, EC 2.3.1.30
   Acetyl-CoA + L-Serine -> CoA + O-Acetyl-L-serine  (cytosol)
   Genes: kb|g.55.peg.797

4. O3-Acetyl-L-serine acetate-lyase (adding hydrogen sulfide), EC 2.5.1.47
   H2S + O-Acetyl-L-serine -> H+ + Acetate + L-Cysteine  (cytosol)
   Genes: ((kb|g.55.peg.4728 or kb|g.55.peg.1531)) or ((kb|g.55.peg.4163))

5. O-Acetyl-L-homoserine succinate-lyase (adding cysteine), EC 2.5.1.48
   O-Acetyl-L-homoserine + L-Cysteine <-> Acetate + Cystathionine  (cytosol)
   Genes: kb|g.55.peg.825

6. L-Cysteine L-homocysteine-lyase (deaminating), EC 4.1.99.1
   H2O + L-Cysteine -> Pyruvate + H2S + NH3  (cytosol)
   Genes: ((kb|g.55.peg.4008)) or ((kb|g.55.peg.3901))

7. 5-Methyltetrahydropteroyltri-L-glutamate:L-homocysteine, EC 2.1.1.14
   Homocysteine + 5-Methyltetrahydropteroyltri-L-glutamate <-> L-Methionine + Tetrahydropteroyltri-L-glutamate  (cytosol)
   Genes: kb|g.55.peg.905 or kb|g.55.peg.1515

8. 5-Methyltetrahydrofolate:L-homocysteine S-methyltransferase, EC 2.1.1.13
   Homocysteine + 5-Methyltetrahydrofolate <-> L-Methionine + Tetrahydrofolate  (cytosol)
   Genes: kb|g.55.peg.204

9. ATP:L-methione S-adenosyltransferase, EC 2.5.1.6
   ATP + H2O + L-Methionine -> PPi + Phosphate + S-Adenosyl-L-methionine  (cytosol)
   Genes: kb|g.55.peg.4299

10. S-Adenosyl-L-methionine carboxy-lyase, EC 4.1.1.50
   H+ + S-Adenosyl-L-methionine -> CO2 + S-Adenosylmethioninamine  (cytosol)
   Genes: kb|g.55.peg.1794

11. S-Adenosylmethioninamine:putrescine 3-aminopropyltransferase, EC 2.5.1.16
   Putrescine + S-Adenosylmethioninamine -> H+ + Spermidine + 5-Methylthioadenosine  (cytosol)
   Genes: kb|g.55.peg.1802

12. Methylthioadenosine methylthioribohydrolase, EC 3.2.2.16
   H2O + 5-Methylthioadenosine <-> Adenine + 5-Methylthio-D-ribose  (cytosol)
   Genes: (kb|g.55.peg.1830) and (kb|g.55.peg.1830)

13. S-Adenosyl-L-homocysteine homocysteinylribohydrolase, EC 3.2.2.9
   H2O + S-Adenosyl-homocysteine <-> Adenine + S-Ribosylhomocysteine  (cytosol)
   Genes: (kb|g.55.peg.1830) and (kb|g.55.peg.1830)

14. ATP:S5-methyl-5-thio-D-ribose 1-phosphotransferase, EC 2.7.1.100
   ATP + 5-Methylthio-D-ribose <-> ADP + methylthioribose-1-phosphate  (cytosol)
   Genes: kb|g.55.peg.1869

15. 5-Methylthio-5-deoxy-D-ribose-1-phosphate ketol-isomerase, EC 5.3.1.23
   methylthioribose-1-phosphate <-> methylthioribulose-1-phosphate  (cytosol)
   Genes: kb|g.55.peg.1899

16. S-Methyl-5-thio-D-ribulose-1-phosphate hydro-lyase, EC 4.2.1.109
   methylthioribulose-1-phosphate -> H2O + 2,3-diketo5-methylthio-1-phosphopentane  (cytosol)
   Genes: kb|g.55.peg.1002

17. 2,3-diketo-5-methylthiopentyl-1-phosphate enolase, EC 3.1.3.77
   2,3-diketo5-methylthio-1-phosphopentane <-> H+ + 2-Hydroxy-3-keto-5-methylthiopentenyl-1-phosphate  (cytosol)
   Genes: kb|g.55.peg.1444

18. 2-hydroxy-3-keto-5-methylthiopentenyl-1-phosphate phophatase, EC 3.1.3.77
   H2O + 2-Hydroxy-3-keto-5-methylthiopentenyl-1-phosphate -> H+ + Phosphate + 1,2-dihydroxy-3-keto-5-methylthiopentene  (cytosol)
   Genes: kb|g.55.peg.1444

19. 1,2-dihydroxy-5-(methylthio)pent-1-en-3-one:oxygen oxidoreductase, EC 1.13.11.54
   O2 + 1,2-dihydroxy-3-keto-5-methylthiopentene -> H+ + Formate + 4-methylthio 2-oxobutyrate  (cytosol)
   Genes: kb|g.55.peg.1200

20. 2-keto-4-methylthiobutyrate transamination, EC 2.6.1.5
   L-Glutamate + 4-methylthio 2-oxobutyrate <-> L-Methionine + 2-Oxoglutarate  (cytosol)
   Genes: kb|g.55.peg.1604

21. L-methionine:oxidized-thioredoxin S-oxidoreductase, EC 1.8.4.13
   H2O + L-Methionine + trdox <-> trdrd + L-Methionine S-oxide  (cytosol)
   Genes: kb|g.55.peg.461

22. S-Adenosyl-L-methionine:L-homocysteine S-methyltransferase, EC 2.1.1.10
   Homocysteine + S-Adenosyl-L-methionine -> H+ + L-Methionine + S-Adenosyl-homocysteine  (cytosol)
   Genes: kb|g.55.peg.1342

23. S-Adenosyl-L-homocysteine hydrolase, EC 3.3.1.1
   H2O + S-Adenosyl-homocysteine <-> Homocysteine + Adenosine  (cytosol)
   Genes: kb|g.55.peg.4470